Transport, extracellular in Bacteroides stercoris ATCC 43183
Subsystem of Bacteroides stercoris ATCC 43183 (cgj-tang/MAMBO_MCMC_run), a genome-scale metabolic model of Bacteroides stercoris ATCC 43183. It holds 60 reactions and 32 genes.
The model file names no subsystems; reactions are grouped by the subsystem or pathway that their identifiers have in BiGG, VMH, KEGG or MetaCyc, so a group may be only a fragment of its pathway.

reaction | equation | compartment | EC | gene rule | PMID
2OBUTt2r: 2-Oxobutanoate transport via proton symport, reversible | 2-Oxobutanoate [extracellular] + proton [extracellular] ⇌ 2-Oxobutanoate [cytosol] + proton [cytosol] | several | - | - | -
ACGAMtr2: acgam[c] transport via proton symport | N-acetyl-D-glucosamine [extracellular] + proton [extracellular] ⇌ N-acetyl-D-glucosamine [cytosol] + proton [cytosol] | several | - | - | -
ACtr: acetate transporter | acetate [extracellular] ⇌ acetate [cytosol] | several | - | - | -
ADNCNT3tc: adenosine transport CNT3 | Adenosine [extracellular] + proton [extracellular] ⇌ Adenosine [cytosol] + proton [cytosol] | several | - | 0000000.0.peg.3104 | -
ARGt2r: L-arganine reversible transport via proton symport | L-argininium(1+) [extracellular] + proton [extracellular] ⇌ L-argininium(1+) [cytosol] + proton [cytosol] | several | - | - | -
BTNabc: Biotin transport via ABC system | ATP [cytosol] + Biotin [extracellular] + Water [cytosol] → ADP [cytosol] + Biotin [cytosol] + proton [cytosol] + hydrogenphosphate [cytosol] | several | - | - | -
CBL1abc: Cob(1)alamin transport via ABC system | ATP [cytosol] + Cob(I)alamin [extracellular] + Water [cytosol] → ADP [cytosol] + Cob(I)alamin [cytosol] + proton [cytosol] + hydrogenphosphate [cytosol] | several | 3.6.3.33 | (0000000.0.peg.172 and 0000000.0.peg.173 and 0000000.0.peg.175) or (0000000.0.peg.175 and 0000000.0.peg.799 and 0000000.0.peg.800) | -
CHTBSabc: Chitobiose transport via ABC system | ATP [cytosol] + N,N-diacetylchitobiose [extracellular] + Water [cytosol] → ADP [cytosol] + N,N-diacetylchitobiose [cytosol] + proton [cytosol] + hydrogenphosphate [cytosol] | several | - | - | -
CO2t: CO2 transporter via diffusion | carbon dioxide [extracellular] ⇌ carbon dioxide [cytosol] | several | - | - | -
CYTDt2r: cytidine transport in via proton symport, reversible | Cytidine [extracellular] + proton [extracellular] ⇌ Cytidine [cytosol] + proton [cytosol] | several | - | 0000000.0.peg.3104 | -
Coabc: Cobalt transport via ABC system | ATP [cytosol] + Co2+ [extracellular] + Water [cytosol] → ADP [cytosol] + Co2+ [cytosol] + proton [cytosol] + hydrogenphosphate [cytosol] | several | - | - | -
DADNt2r: deoxyadenosine transport in via proton symport reversible | 2-deoxyadenosine [extracellular] + proton [extracellular] ⇌ 2-deoxyadenosine [cytosol] + proton [cytosol] | several | - | 0000000.0.peg.3104 | -
DCYTt2r: deoxycytidine transport in via proton symport reversible | Deoxycytidine [extracellular] + proton [extracellular] ⇌ Deoxycytidine [cytosol] + proton [cytosol] | several | - | 0000000.0.peg.3104 | -
DDCAt: Fatty acid (dodecanoate) transport via facilitated irreversible diffusion | laurate [extracellular] ⇌ laurate [cytosol] | several | - | - | -
DGSNt2: deoxyguanosine transport in via proton symport | Deoxyguanosine [extracellular] + proton [extracellular] → Deoxyguanosine [cytosol] + proton [cytosol] | several | - | 0000000.0.peg.3104 | -
DINSt2: deoxyinosine transport in via proton symport | Deoxyinosine [extracellular] + proton [extracellular] → Deoxyinosine [cytosol] + proton [cytosol] | several | - | 0000000.0.peg.3104 | -
DURIt2: deoxyuridine transport in via proton symport | Deoxyuridine [extracellular] + proton [extracellular] → Deoxyuridine [cytosol] + proton [cytosol] | several | - | 0000000.0.peg.3104 | -
D_LACt2: D-lactate transport via proton symport | proton [extracellular] + (R)-lactate [extracellular] ⇌ proton [cytosol] + (R)-lactate [cytosol] | several | - | - | -
FORt: formate transport via diffusion | Formate [extracellular] ⇌ Formate [cytosol] | several | - | - | -
GAMt2r: glucosamine transport (proton symport) | D-Glucosamine [extracellular] + proton [extracellular] ⇌ D-Glucosamine [cytosol] + proton [cytosol] | several | - | - | -
GCALDt: Glycoaldehydye reversible transport | glycolaldehyde [extracellular] ⇌ glycolaldehyde [cytosol] | several | - | - | -
GLYC3Pt: glycerol-3-phosphate transport in via proton symport | Glycerol 3-phosphate [extracellular] + proton [extracellular] ⇌ Glycerol 3-phosphate [cytosol] + proton [cytosol] | several | - | 0000000.0.peg.2332 or 0000000.0.peg.2365 | -
GLYLEUHYDROc: hydrolysis of Glycylleucine in the small intestine for cellular uptake | Glycylleucine + Water ⇌ Glycine + L-leucine | cytosol | 3.4.11.2 | 0000000.0.peg.1026 or 0000000.0.peg.1478 or 0000000.0.peg.2407 or 0000000.0.peg.2952 | -
GLYPROPRO1c: hydrolysis of Prolylglycine in the small intestine for cellular uptake | Glycylproline + Water ⇌ Glycine + L-proline | cytosol | 3.4.13.18 | 0000000.0.peg.1026 or 0000000.0.peg.1478 or 0000000.0.peg.2407 or 0000000.0.peg.2952 | -
GLYt2r: glycine reversible transport via proton symport | Glycine [extracellular] + proton [extracellular] ⇌ Glycine [cytosol] + proton [cytosol] | several | - | - | -
GLYMETabc: Glycyl-L-methionine transport via ABC system | ATP [cytosol] + Glycyl-L-methionine [extracellular] + Water [cytosol] → ADP [cytosol] + Glycyl-L-methionine [cytosol] + proton [cytosol] + hydrogenphosphate [cytosol] | several | - | - | -
GSNt2r: guanosine transport in via proton symport reversible | Guanosine [extracellular] + proton [extracellular] ⇌ Guanosine [cytosol] + proton [cytosol] | several | - | 0000000.0.peg.3104 | -
H2Ot: H2O transport via diffusion | Water [extracellular] ⇌ Water [cytosol] | several | - | - | -
HDCAtr: fatty acid transport via diffusion | Hexadecanoate (n-C16:0) [extracellular] ⇌ Hexadecanoate (n-C16:0) [cytosol] | several | - | - | -
HG2abc: Mercury (Hg+2) ABC transporter | ATP [cytosol] + Water [cytosol] + Hg2+ [cytosol] → ADP [cytosol] + proton [cytosol] + Hg2+ [extracellular] + hydrogenphosphate [cytosol] | several | - | 0000000.0.peg.1381 or 0000000.0.peg.3014 or 0000000.0.peg.978 | -
INDOLEt2r: Indole transport via proton symport, reversible | proton [extracellular] + Indole [extracellular] ⇌ proton [cytosol] + Indole [cytosol] | several | - | - | -
INULINabc: Inulin import through ABC transport system | ATP [cytosol] + Water [cytosol] + Chicory inulin, 30 monosaccharide units (29 fru, 1 glc) on average [extracellular] → ADP [cytosol] + proton [cytosol] + Chicory inulin, 30 monosaccharide units (29 fru, 1 glc) on average [cytosol] + hydrogenphosphate [cytosol] | several | - | - | -
ISOBUTt2r: Isobutyrate transport via proton symport | proton [extracellular] + Isobutyrate, 2-Methylpropanoate [extracellular] ⇌ proton [cytosol] + Isobutyrate, 2-Methylpropanoate [cytosol] | several | - | - | -
ISOCAPRt2r: Isocaproate transport via proton symport | proton [extracellular] + Isocaproate [extracellular] ⇌ proton [cytosol] + Isocaproate [cytosol] | several | - | - | -
ISOVALt2r: Isovalerate transport via proton symport | proton [extracellular] + Isovalerate, 3-Methylbutanoate [extracellular] ⇌ proton [cytosol] + Isovalerate, 3-Methylbutanoate [cytosol] | several | - | - | -
MEOHt2: Methanol diffusion | methanol [extracellular] ⇌ methanol [cytosol] | several | 2.3.1.85 | - | -
METt2r: L-methionine reversible transport via proton symport | proton [extracellular] + L-methionine [extracellular] ⇌ proton [cytosol] + L-methionine [cytosol] | several | - | - | -
NACt2r: Nicotinic acid transport by proton symport reversible | proton [cytosol] + Nicotinate [cytosol] ⇌ proton [extracellular] + Nicotinate [extracellular] | several | - | - | -
NAt3_1: sodium proton antiporter (H:NA is 1:1) | proton [extracellular] + Sodium [cytosol] ⇌ proton [cytosol] + Sodium [extracellular] | several | - | 0000000.0.peg.1021 or 0000000.0.peg.2307 or 0000000.0.peg.2307 | -
NH4tb | Ammonium [extracellular] ⇌ Ammonium [cytosol] | several | 3.2.1.18 | - | -
O2t: o2 transport (diffusion) | O2 [extracellular] ⇌ O2 [cytosol] | several | 3.1.3.5 | - | -
OCDCAtr: fatty acid transport via diffusion | octadecanoate (n-C18:0) [extracellular] ⇌ octadecanoate (n-C18:0) [cytosol] | several | - | - | -
PBt: Lead (Pb+2) ABC transporter | ATP [cytosol] + Water [cytosol] + Lead [cytosol] → ADP [cytosol] + proton [cytosol] + Lead [extracellular] + hydrogenphosphate [cytosol] | several | - | 0000000.0.peg.1381 or 0000000.0.peg.3014 or 0000000.0.peg.978 | -
PIt6b | proton [extracellular] + hydrogenphosphate [extracellular] ⇌ proton [cytosol] + hydrogenphosphate [cytosol] | several | 3.2.1.18 | 0000000.0.peg.2738 | -
PIt7ir | 3 Sodium [extracellular] + hydrogenphosphate [extracellular] → 3 Sodium [cytosol] + hydrogenphosphate [cytosol] | several | - | 0000000.0.peg.1834 | -
PPAt2r: Propionate transport via proton symport reversible | proton [cytosol] + propionate [cytosol] ⇌ proton [extracellular] + propionate [extracellular] | several | - | - | -
PPIt2e: Diphosphate export via proton symport | proton [cytosol] + Diphosphate [cytosol] → proton [extracellular] + Diphosphate [extracellular] | several | - | 0000000.0.peg.2738 | -
RMNt2: L-rhamnose transport via proton symport | proton [extracellular] + L-Rhamnose [extracellular] ⇌ proton [cytosol] + L-Rhamnose [cytosol] | several | - | 0000000.0.peg.559 | -
STYSabc: stachyose transport via ABC system (import) | ATP [cytosol] + Water [cytosol] + Stachyose [extracellular] → ADP [cytosol] + proton [cytosol] + hydrogenphosphate [cytosol] + Stachyose [cytosol] | several | - | - | -
SUCCt2r: succinate transport via proton symport | proton [extracellular] + Succinate [extracellular] ⇌ proton [cytosol] + Succinate [cytosol] | several | - | - | -
SUCRt2: sucrose transport in via proton symport | proton [extracellular] + Sucrose [extracellular] → proton [cytosol] + Sucrose [cytosol] | several | - | - | -
THMDt2r: thymidine transport in via proton symport reversible | proton [extracellular] + Thymidine [extracellular] ⇌ proton [cytosol] + Thymidine [cytosol] | several | - | 0000000.0.peg.3104 | -
TTDCAtr: tetradecanoate (transport) | tetradecanoate (n-C14:0) [extracellular] ⇌ tetradecanoate (n-C14:0) [cytosol] | several | - | - | -
UREAt: Urea transport via facilitate diffusion | Urea [extracellular] ⇌ Urea [cytosol] | several | 2.7.4.14 | 0000000.0.peg.2689 | -
URIt2r: uridine transport in via proton symport reversible | proton [extracellular] + Uridine [extracellular] ⇌ proton [cytosol] + Uridine [cytosol] | several | - | 0000000.0.peg.3104 | -
XYLt: D-xylose reversible transport | aldehydo-D-xylose [extracellular] ⇌ aldehydo-D-xylose [cytosol] | several | 1.1.1.204 | 0000000.0.peg.1198 | -
r2137: Major Facilitator(MFS) TCDB:2.A.1.14.6 | Chloride [extracellular] ⇌ Chloride [cytosol] | several | - | 0000000.0.peg.3231 | -
HKt: H+/K+ gastric/non-gastric P-ATPase and ABC ATPase | ATP [cytosol] + Water [cytosol] + potassium [extracellular] → ADP [cytosol] + proton [extracellular] + potassium [cytosol] + hydrogenphosphate [cytosol] | several | 3.6.3.10 | 0000000.0.peg.371 and 0000000.0.peg.372 and 0000000.0.peg.373 | -
Kt1r: potassium transport via uniport reversible (facilitated diffusion) | potassium [extracellular] ⇌ potassium [cytosol] | several | - | 0000000.0.peg.1781 or 0000000.0.peg.298 | -
Kt3: potassium proton antiporter irreversible | proton [extracellular] + potassium [cytosol] → proton [cytosol] + potassium [extracellular] | several | - | (0000000.0.peg.163 and 0000000.0.peg.164) or (0000000.0.peg.2920 and 0000000.0.peg.2921) | -